Path2Models BMID000000141512: Pentose phosphate pathway
Organism: Sphingopyxis alaskensis (strain DSM 13593 / LMG 18877 / RB2256)
19 reactions and 31 genes.
The model assigns no subsystems; reactions are grouped by the KEGG pathway of their KEGG reaction, so a group may be only a fragment of its pathway. Arrows are two-way because the pipeline did not curate directions.

- D-fructofuranose 1,6-bisphosphate(4-) <-> D-glyceraldehyde 3-phosphate + glycerone phosphate in the intracellular. D-fructose-1,6-bisphosphate D-glyceraldehyde-3-phosphate-lyase (glycerone-phosphate-forming) (EC 4.1.2.13), encoded by Sala_1317 or MetaCyc_GHHY_1327_MONOMER.
- pyruvate + D-glyceraldehyde 3-phosphate <-> 2-dehydro-3-deoxy-6-phosphonato-D-gluconate(3-) in the intracellular. 2-dehydro-3-deoxy-D-gluconate-6-phosphate D-glyceraldehyde-3-phosphate-lyase (EC 4.1.2.-, 4.1.2.14), encoded by Sala_0192 or MetaCyc_GHHY_192_MONOMER.
- H2O + 2-dehydro-3-deoxy-6-phosphonato-D-gluconate(3-) <-> 6-phosphonatooxy-D-gluconate in the intracellular. 6-Phospho-D-gluconate hydro-lyase(2-dehydro-3-deoxy-6-phospho-D-gluconate-forming) (EC 4.2.1.12), encoded by Sala_0191 or MetaCyc_GHHY_191_MONOMER.
- CO(2) + D-ribulose 5-phosphate(2-) + NADPH <-> 6-phosphonatooxy-D-gluconate + NADP(+) in the intracellular. 6-phospho-D-gluconate:NADP+ 2-oxidoreductase (decarboxylating) (EC 1.1.1.-, 1.1.1.44), encoded by Sala_0114 or MetaCyc_GHHY_115_MONOMER or MetaCyc_GHHY_1869_MONOMER.
- H2O + 6-O-phosphono-D-glucono-1,5-lactone <-> H(+) + 6-phosphonatooxy-D-gluconate in the intracellular. 6-Phospho-D-glucono-1,5-lactone lactonohydrolase (EC 3.1.1.31), encoded by MetaCyc_GHHY_190_MONOMER.
- H(+) + 6-O-phosphono-D-glucono-1,5-lactone + NADPH <-> NADP(+) + beta-D-glucose 6-phosphate(2-) in the intracellular. D-glucose-6-phosphate:NADP+ 1-oxidoreductase (EC 1.1.1.49), encoded by Sala_0190 or MetaCyc_GHHY_190_MONOMER.
- alpha-D-glucose 6-phosphate(2-) <-> beta-D-glucose 6-phosphate(2-) in the intracellular. alpha-D-Glucose 6-phosphate ketol-isomerase (EC 5.1.3.15, 5.3.1.9), encoded by Sala_1215.
- H(+) + 2-dehydro-3-deoxy-6-phosphonato-D-gluconate(3-) + ADP <-> ATP + 2-dehydro-3-deoxy-D-gluconate in the intracellular. ATP:2-dehydro-3-deoxy-D-gluconate 6-phosphotransferase (EC 2.7.1.45), no gene assigned.
- sedoheptulose 7-phosphate(2-) + D-glyceraldehyde 3-phosphate <-> D-xylulose 5-phosphate(2-) + D-ribose 5-phosphate in the intracellular. Sedoheptulose-7-phosphate:D-glyceraldehyde-3-phosphate glycolaldehyde transferase (EC 2.2.1.1), encoded by Sala_1320 or MetaCyc_GHHY_1330_MONOMER.
- H(+) + AMP + 5-phosphoribosyl diphosphate <-> ATP + D-ribose 5-phosphate in the intracellular. ATP:D-ribose-5-phosphate diphosphotransferase (EC 2.7.6.1), encoded by Sala_2472 or Sala_2942 or MetaCyc_GHHY_2506_MONOMER or MetaCyc_GHHY_2984_MONOMER.
- D-ribulose 5-phosphate(2-) <-> D-ribose 5-phosphate in the intracellular. D-ribose-5-phosphate aldose-ketose-isomerase (EC 5.3.1.20, 5.3.1.6), encoded by Sala_0089 or Sala_0792 or MetaCyc_GHHY_90_MONOMER.
- D-xylulose 5-phosphate(2-) <-> D-ribulose 5-phosphate(2-) in the intracellular. D-Ribulose-5-phosphate 3-epimerase (EC 5.1.3.1), encoded by Sala_3128 or MetaCyc_GHHY_3170_MONOMER.
- D-xylulose 5-phosphate(2-) + D-erythrose 4-phosphate(2-) <-> D-glyceraldehyde 3-phosphate + beta-D-fructofuranose 6-phosphate(2-) in the intracellular. D-Fructose 6-phosphate:D-glyceraldehyde-3-phosphate glycolaldehyde transferase (EC 2.2.1.1), encoded by Sala_1320 or MetaCyc_GHHY_1330_MONOMER.
- D-erythrose 4-phosphate(2-) + beta-D-fructofuranose 6-phosphate(2-) <-> sedoheptulose 7-phosphate(2-) + D-glyceraldehyde 3-phosphate in the intracellular. sedoheptulose-7-phosphate:D-glyceraldehyde-3-phosphate glyceronetransferase (EC 2.2.1.2), encoded by Sala_1807 or MetaCyc_GHHY_1833_MONOMER.
- H2O + D-fructofuranose 1,6-bisphosphate(4-) <-> beta-D-fructofuranose 6-phosphate(2-) + phosphate in the intracellular. D-Fructose-1,6-bisphosphate 1-phosphohydrolase (EC 3.1.3.11), encoded by Sala_2107 or MetaCyc_GHHY_2138_MONOMER.
- beta-D-fructofuranose 6-phosphate(2-) <-> alpha-D-glucose 6-phosphate(2-) in the intracellular. alpha-D-Glucose 6-phosphate ketol-isomerase (EC 5.3.1.9), encoded by Sala_1215 or MetaCyc_GHHY_1222_MONOMER.
- H(+) + D-fructofuranose 1,6-bisphosphate(4-) + ADP <-> ATP + beta-D-fructofuranose 6-phosphate(2-) in the intracellular. ATP:D-fructose-6-phosphate 1-phosphotransferase (EC 2.7.1.11), encoded by Sala_2107.
- H(+) + AMP + D-fructofuranose 1,6-bisphosphate(4-) <-> ADP + beta-D-fructofuranose 6-phosphate(2-) in the intracellular. ADP:D-fructose-6-phosphate 1-phosphotransferase (EC 2.7.1.146), encoded by Sala_2107.
- H2O + D-glucono-1,5-lactone <-> H(+) + D-gluconate in the intracellular. D-Glucono-1,5-lactone lactonohydrolase (EC 3.1.1.17), encoded by Sala_2118 or MetaCyc_GHHY_870_MONOMER or MetaCyc_GHHY_2149_MONOMER.